UACC_62_Zielinski_2017_core (PhysiCelldFBA/dfba_sbml_models): Glycerophospholipid metabolism
Organism: Homo sapiens
12 reactions and 15 genes.
The model file names no subsystems; reactions are grouped by the subsystem or pathway that their identifiers have in BiGG, VMH, KEGG or MetaCyc, so a group may be only a fragment of its pathway.

1. phosphatidate cytidylyltransferase (CDS)
   CTP + H+ + phosphatidic acid (homo sapiens) => CDP diacylglycerol (homo sapiens) + Diphosphate  (cytosol)
   Genes: CDS1

2. phosphatidylinositol synthase (Homo sapiens) (CDIPTr)
   CDP diacylglycerol (homo sapiens) + myo-Inositol <=> CMP + H+ + phosphatidylinositol (homo sapiens)  (cytosol)
   Genes: CDIPT or CDIPT

3. cardiolipin synthase (homo sapiens) (CLS_hs)
   CDP diacylglycerol (homo sapiens) + phosphatidylglycerol (homo sapiens) => cardiolipin (homo sapiens) + CMP + H+  (cytosol)
   Genes: CRLS1

4. phosphatidyl-CMP: glycerophosphate phosphatidyltransferase (PGPPT)
   CDP diacylglycerol (homo sapiens) + Glycerol 3-phosphate => CMP + H+ + phosphatidyl glycerol phosphate (homo sapiens)  (cytosol)
   Genes: PGS1

5. Phosphatidylglycerol phosphate phosphatase (homo sapiens) (PGPP_hs)
   H2O + phosphatidyl glycerol phosphate (homo sapiens) => phosphatidylglycerol (homo sapiens) + Phosphate  (cytosol)

6. glycerol-3-phosphate dehydrogenase (NAD) (G3PD1), EC 1.1.1.8, 1.1.1.94
   Dihydroxyacetone phosphate + H+ + NADH => Glycerol 3-phosphate + NAD+  (cytosol)
   Genes: GPD1

7. Phosphatidylserine decarboxylase (PSDm_hs)
   H+ + phosphatidylserine (homo sapiens) => CO2 + phosphatidylethanolamine (homo sapiens)  (mitochondrion)
   Genes: PISD

8. choline phosphotransferase (CEPTC)
   CDPcholine + diacylglycerol (homo sapiens) => CMP + H+ + Phosphatidylcholine (homo sapiens)  (cytosol)
   Genes: CEPT1 or CHPT1

9. phospholipase A2 (PLA2_2)
   H2O + Phosphatidylcholine (homo sapiens) => R total 2 position + H+ + lysophosphatidylcholine (homo sapiens)  (cytosol)
   Genes: PLA2G6 or PLA2G6 or PLA2G2A

10. Phosphatidylserine synthase homo sapiens (PSSA1_hs)
   Phosphatidylcholine (homo sapiens) + L-Serine <=> Choline + phosphatidylserine (homo sapiens)  (cytosol)
   Genes: PTDSS1

11. Choline kinase (CHOLK), EC 2.7.1.32
   ATP + Choline => ADP + Choline phosphate + H+  (cytosol)
   Genes: CHKA or CHKA or CHKB or CHKB

12. choline phosphate cytididyltransferase (CHLPCTD), EC 2.7.7.15
   Choline phosphate + CTP + H+ => CDPcholine + Diphosphate  (cytosol)
   Genes: PCYT1A or PCYT1B